Metabolic pathways - Hippoglossus hippoglossus (Atlantic halibut) (part 11 of 14)
KEGG pathway hhip01100
Organism: Hippoglossus hippoglossus (Atlantic halibut) (Eukaryotes > Animals > Fishes > other Teleostei)
Projected from a reference pathway through KEGG orthologs, so not all of it need apply to this organism.

Further reactions
* Sphinganine <=> Sphinganine 1-phosphate. ATP + Sphinganine <=> ADP + Sphinganine 1-phosphate (R02976, EC 2.7.1.91). Catalysed by sphingosine kinase: 117762181, 117766735, sphk2.
* Sphinganine 1-phosphate <=> Ethanolamine phosphate. Sphinganine 1-phosphate <=> Ethanolamine phosphate + Hexadecanal (R02464, EC 4.1.2.27). Catalysed by sphinganine-1-phosphate aldolase: sgpl1.
* Ethanolamine phosphate <=> Acetaldehyde. Ethanolamine phosphate + H2O <=> Acetaldehyde + Ammonia + Orthophosphate (R00748, EC 4.2.3.2). Catalysed by ethanolamine-phosphate phospho-lyase: etnppl (117752255).
* Sphinganine <=> Dihydroceramide. Dihydroceramide + H2O <=> Fatty acid + Sphinganine (R06518, EC 3.5.1.23). Catalysed by dihydroceramidase: acer3 (117774452); acid ceramidase: asah1b; neutral ceramidase: asah2.
* Sphinganine <=> Sphinganine 1-phosphate. Sphinganine 1-phosphate + H2O <=> Sphinganine + Orthophosphate (R06520, EC 3.1.3.4). Catalysed by phospholipid phosphatase: 117755960, 117759506, plpp3, plpp2b, ppap2d, 117768539, plpp1a, 117778217; sphingosine-1-phosphate phosphatase 1: sgpp1 (117756720), 117758166; sphingosine-1-phosphate phosphotase 2: sgpp2 (117773456).
* Phytosphingosine <=> Phytoceramide. Phytoceramide + H2O <=> Fatty acid + Phytosphingosine (R06528, EC 3.5.1.23). Catalysed by acid ceramidase: asah1b; neutral ceramidase: asah2.
* N-Acylsphingosine <=> Ceramide 1-phosphate. ATP + N-Acylsphingosine <=> ADP + Ceramide 1-phosphate (R01495, EC 2.7.1.138). Catalysed by ceramide kinase: cerk (117757259), 117763413, zgc:158263 (117764771).
* N-Acylsphingosine <=> Sphingosine. Acyl-CoA + Sphingosine <=> CoA + N-Acylsphingosine (R01496, EC 2.3.1.291, 2.3.1.297, 2.3.1.298, 2.3.1.299). Catalysed by sphingoid base N-stearoyltransferase: cers1; sphingoid base N-palmitoyltransferase: cers6, cers5, 117765323; very-long-chain ceramide synthase: 117759753, cers2a, cers2b, 117778396; very-long-chain ceramide synthase / ultra-long-chain ceramide synthase: cers3a, cers3b.
* Sphingosine <=> Psychosine. UDP-alpha-D-galactose + Sphingosine <=> UDP + Psychosine (R01928, EC 2.4.1.47). Catalysed by ceramide galactosyltransferase: ugt8.
* Sphingosine <=> Sphingosine 1-phosphate. Sphingosine 1-phosphate + H2O <=> Sphingosine + Orthophosphate (R06521, EC 3.1.3.4). Catalysed by phospholipid phosphatase: 117755960, 117759506, plpp3, plpp2b, ppap2d, 117768539, plpp1a, 117778217; sphingosine-1-phosphate phosphatase 1: sgpp1, 117758166; sphingosine-1-phosphate phosphotase 2: sgpp2.
* Sphingosine <=> Psychosine. Psychosine + H2O <=> D-Galactose + Sphingosine (R13179, EC 3.2.1.46). Catalysed by galactosylceramidase: galcb (117756559).
* N-Acylsphingosine <=> Glucosylceramide. Glucosylceramide + H2O <=> D-Glucose + N-Acylsphingosine (R01498, EC 3.2.1.45). Catalysed by glucosylceramidase: gba1 (117776619); non-lysosomal glucosylceramidase: gba2 (117752211).
* N-Acylsphingosine <=> Sphingomyelin. Sphingomyelin + H2O <=> N-Acylsphingosine + Choline phosphate (R02541, EC 3.1.4.12). Catalysed by sphingomyelin phosphodiesterase: 117774375; sphingomyelin phosphodiesterase 2: smpd2b (117761723); sphingomyelin phosphodiesterase 3: smpd3 (117762785), smpd5 (117776345); sphingomyelin phosphodiesterase 4: smpd4 (117762178); ectonucleotide pyrophosphatase/phosphodiesterase family member 7: 117753220, 117765854, zgc:153896 (117776545).
* N-Acylsphingosine <=> Galactosylceramide. Galactosylceramide + H2O <=> D-Galactose + N-Acylsphingosine (R03617, EC 3.2.1.46). Catalysed by galactosylceramidase: galcb.
* Galactosylceramide <=> GM4. Galactosylceramide + N-Acetylneuraminate <=> GM4 + H2O (R04018, EC 3.2.1.18). Catalysed by sialidase-1: neu1 (117770089); sialidase-2/3/4: 117771678, 117771688, 117771697, 117771706, 117772251, neu4 (117772524), 117772915, neu3.1 (117774262).
* Galactosylceramide <=> Sulfatide. Sulfatide + H2O <=> Galactosylceramide + Sulfate (R04856, EC 3.1.6.8). Catalysed by arylsulfatase A: arsa (117763160).
* N-Acylsphingosine <=> Ceramide 1-phosphate. Ceramide 1-phosphate + H2O <=> N-Acylsphingosine + Orthophosphate (R06522, EC 3.1.3.4). Catalysed by phospholipid phosphatase: 117755960, 117759506, plpp3, plpp2b, ppap2d, 117768539, plpp1a, 117778217; sphingosine-1-phosphate phosphatase 1: sgpp1, 117758166; sphingosine-1-phosphate phosphotase 2: sgpp2.
* N-Acylsphingosine <=> Sphingomyelin. N-Acylsphingosine + Phosphatidylcholine <=> Sphingomyelin + 1,2-Diacyl-sn-glycerol (R08969, EC 2.7.8.27). Catalysed by sphingomyelin synthase / ceramide phosphoethanolamine synthase / phosphatidylethanolamine phospholipase C: 117751883, sgms2a (117767796), zgc:91976 (117775485).
* S-(Hydroxymethyl)glutathione <=> S-Formylglutathione. S-(Hydroxymethyl)glutathione + NAD+ <=> S-Formylglutathione + NADH + H+ (R06983, EC 1.1.1.284). Catalysed by S-(hydroxymethyl)glutathione dehydrogenase / alcohol dehydrogenase: 117756627, 117756629, 117769505, 117769545.
* S-Formylglutathione <=> Formate. S-Formylglutathione + H2O <=> Formate + Glutathione (R00527, EC 3.1.2.12). Catalysed by S-formylglutathione hydrolase: esd (117754456).
* (GlcNAc)2 (Man)5 (Asn)1 <=> (GlcNAc)3 (Man)5 (Asn)1. UDP-N-acetyl-D-glucosamine + G00012 <=> UDP + G00013 (R05983, EC 2.4.1.101). Catalysed by alpha-1,3-mannosyl-glycoprotein beta-1,2-N-acetylglucosaminyltransferase: mgat1b (117771117), mgat1a (117777159).
* (GalNAc)2 (GlcA)1 (S)2 <=> DWA-2. G12336 + H2O <=> DWA-2 + N-Acetylgalactosamine 4-sulfate (R07825, EC 3.2.1.35). Catalysed by hyaluronoglucosaminidase: 117757514, hyal2b, hyal2a, hyal1, hyal6, hyal4, 117763637, 117763722, hyal3, si:dkey-72l14.3.
* Molybdoenzyme molybdenum cofactor <=> Thio-molybdenum cofactor. Molybdoenzyme molybdenum cofactor + L-Cysteine + Reduced acceptor + H+ <=> Thio-molybdenum cofactor + L-Alanine + H2O + Acceptor (R11583, EC 2.8.1.9). Catalysed by molybdenum cofactor sulfurtransferase: mocos (117775157).
* Dopamine <=> 3,4-Dihydroxyphenylacetaldehyde. Dopamine + H2O + Oxygen <=> 3,4-Dihydroxyphenylacetaldehyde + Ammonia + Hydrogen peroxide (R04300, EC 1.4.3.21, 1.4.3.4). Catalysed by monoamine oxidase: 117772055; primary-amine oxidase: aoc2.
* Dopamine <=> 3-Methoxytyramine. S-Adenosyl-L-methionine + Dopamine <=> S-Adenosyl-L-homocysteine + 3-Methoxytyramine (R04301, EC 2.1.1.6). Catalysed by catechol O-methyltransferase: comtb (117761877), 117769229, tomt (117772745).
* 3-Methoxytyramine <=> 3-Methoxy-4-hydroxyphenylacetaldehyde. 3-Methoxytyramine + H2O + Oxygen <=> 3-Methoxy-4-hydroxyphenylacetaldehyde + Hydrogen peroxide + Ammonia (R04890, EC 1.4.3.4). Catalysed by monoamine oxidase: 117772055.
* 3-Methoxy-4-hydroxyphenylacetaldehyde <=> Homovanillate. 3-Methoxy-4-hydroxyphenylacetaldehyde + NAD+ + H2O <=> Homovanillate + NADH + H+ (R04888, EC 1.2.1.5). Catalysed by aldehyde dehydrogenase (NAD(P)+): aldh3b1, aldh3b4.
* Homovanillate <=> 3,4-Dihydroxyphenylacetate. S-Adenosyl-L-methionine + 3,4-Dihydroxyphenylacetate <=> S-Adenosyl-L-homocysteine + Homovanillate (R03304, EC 2.1.1.6). Catalysed by catechol O-methyltransferase: comtb, 117769229, tomt.
* 3-Methoxy-4-hydroxyphenylacetaldehyde <=> Homovanillate. 3-Methoxy-4-hydroxyphenylacetaldehyde + NADP+ + H2O <=> Homovanillate + NADPH + H+ (R04889, EC 1.2.1.5). Catalysed by aldehyde dehydrogenase (NAD(P)+): aldh3b1, aldh3b4.
* gamma-L-Glutamyl-L-cysteine <=> 5-Oxoproline + L-Cysteine (R02743, EC 4.3.2.9). Catalysed by gamma-glutamylcyclotransferase: ggcta (117770164), ggctb (117777335).
* 5-Oxoproline <=> L-Glutamate. ATP + 5-Oxoproline + 2 H2O <=> ADP + Orthophosphate + L-Glutamate (R00251, EC 3.5.2.9). Catalysed by 5-oxoprolinase (ATP-hydrolysing): oplah (117754060).
* Propanoate <=> Propanoyl-CoA. ATP + Propanoate + CoA <=> AMP + Diphosphate + Propanoyl-CoA (R00925, EC 6.2.1.1, 6.2.1.17). Catalysed by acetyl-CoA synthetase: 117758164, acss2, 117775434, acss2l; propionyl-CoA synthetase: acss3 (117757683).
* D-Tagatose 6-phosphate <=> D-Tagatose 1,6-bisphosphate. D-Tagatose 6-phosphate + ATP <=> D-Tagatose 1,6-bisphosphate + ADP (R03236, EC 2.7.1.11). Catalysed by 6-phosphofructokinase 1: pfkpa, pfkla, 117761678, pfkma, 117778529.
* D-Tagatose 6-phosphate <=> D-Tagatose 1,6-bisphosphate. CTP + D-Tagatose 6-phosphate <=> CDP + D-Tagatose 1,6-bisphosphate (R03237, EC 2.7.1.11). Catalysed by 6-phosphofructokinase 1: pfkpa, pfkla, 117761678, pfkma, 117778529.
* D-Tagatose 6-phosphate <=> D-Tagatose 1,6-bisphosphate. UTP + D-Tagatose 6-phosphate <=> UDP + D-Tagatose 1,6-bisphosphate (R03238, EC 2.7.1.11). Catalysed by 6-phosphofructokinase 1: pfkpa, pfkla, 117761678, pfkma, 117778529.
* D-Tagatose 6-phosphate <=> D-Tagatose 1,6-bisphosphate. ITP + D-Tagatose 6-phosphate <=> IDP + D-Tagatose 1,6-bisphosphate (R03239, EC 2.7.1.11). Catalysed by 6-phosphofructokinase 1: pfkpa, pfkla, 117761678, pfkma, 117778529.
* D-myo-Inositol 1,4,5-trisphosphate <=> 1D-myo-Inositol 1,4-bisphosphate. D-myo-Inositol 1,4,5-trisphosphate + H2O <=> 1D-myo-Inositol 1,4-bisphosphate + Orthophosphate (R03394, EC 3.1.3.56). Catalysed by inositol polyphosphate 5-phosphatase INPP5A: inpp5l, inpp5a; inositol polyphosphate 5-phosphatase INPP5J/K: inpp5jb, inpp5ja, inpp5ka, inpp5kb.
* 1D-myo-Inositol 1,4-bisphosphate <=> myo-Inositol 4-phosphate. 1D-myo-Inositol 1,4-bisphosphate + H2O <=> myo-Inositol 4-phosphate + Orthophosphate (R03393, EC 3.1.3.57). Catalysed by inositol polyphosphate 1-phosphatase: inpp1.
* myo-Inositol 4-phosphate <=> myo-Inositol. myo-Inositol 4-phosphate + H2O <=> myo-Inositol + Orthophosphate (R01186, EC 3.1.3.25). Catalysed by myo-inositol-1(or 4)-monophosphatase: 117753608, impa2, 117777858, 117778391.
* D-myo-Inositol 1,4,5-trisphosphate <=> 1D-myo-Inositol 1,3,4,5-tetrakisphosphate. 1D-myo-Inositol 1,3,4,5-tetrakisphosphate + H2O <=> D-myo-Inositol 1,4,5-trisphosphate + Orthophosphate (R03434, EC 3.1.3.62). Catalysed by multiple inositol-polyphosphate phosphatase / 2,3-bisphosphoglycerate 3-phosphatase: minpp1b, 117775612, 117775613.
* 1D-myo-Inositol 1,3,4,5-tetrakisphosphate <=> 1D-myo-Inositol 1,3,4-trisphosphate. ATP + 1D-myo-Inositol 1,3,4-trisphosphate <=> ADP + 1D-myo-Inositol 1,3,4,5-tetrakisphosphate (R03428, EC 2.7.1.159). Catalysed by inositol-1,3,4-trisphosphate 5/6-kinase / inositol-tetrakisphosphate 1-kinase: itpk1b, 117772629.
* D-myo-Inositol 1,4,5-trisphosphate <=> 1D-myo-Inositol 1,4,5,6-tetrakisphosphate. ATP + D-myo-Inositol 1,4,5-trisphosphate <=> ADP + 1D-myo-Inositol 1,4,5,6-tetrakisphosphate (R05800, EC 2.7.1.151). Catalysed by inositol-polyphosphate multikinase: ipmkb.
* 1D-myo-Inositol 1,4,5,6-tetrakisphosphate <=> 1D-myo-Inositol 1,3,4,5,6-pentakisphosphate. ATP + 1D-myo-Inositol 1,4,5,6-tetrakisphosphate <=> ADP + 1D-myo-Inositol 1,3,4,5,6-pentakisphosphate (R05801, EC 2.7.1.151). Catalysed by inositol-polyphosphate multikinase: ipmkb.
* Putrescine <=> 4-Aminobutyraldehyde. Putrescine + Oxygen + H2O <=> 4-Aminobutyraldehyde + Ammonia + Hydrogen peroxide (R01151, EC 1.4.3.22). Catalysed by diamine oxidase: aoc1.
* 4-Aminobutyraldehyde <=> 4-Aminobutanoate. 4-Aminobutyraldehyde + NADP+ + H2O <=> 4-Aminobutanoate + NADPH + H+ (R01986, EC 1.2.1.3). Catalysed by aldehyde dehydrogenase (NAD+): aldh16a1, 117773416, aldh3a2b, 117776925; aldehyde dehydrogenase family 9 member A1: aldh9a1a.1, aldh9a1b; aldehyde dehydrogenase family 7 member A1: aldh7a1.
* 4-Aminobutyraldehyde <=> 4-Aminobutanoate. 4-Aminobutyraldehyde + NAD+ + H2O <=> 4-Aminobutanoate + NADH + H+ (R02549, EC 1.2.1.3). Catalysed by aldehyde dehydrogenase (NAD+): aldh16a1, 117773416, aldh3a2b, 117776925; aldehyde dehydrogenase family 9 member A1: aldh9a1a.1, aldh9a1b; aldehyde dehydrogenase family 7 member A1: aldh7a1.
* N-Methylputrescine <=> 1-Methylpyrrolinium. N-Methylputrescine + Oxygen + H+ <=> 1-Methylpyrrolinium + Hydrogen peroxide + Ammonia (R04027, EC 1.4.3.21). Catalysed by primary-amine oxidase: aoc2.
* Putrescine <=> N-Acetylputrescine. Acetyl-CoA + Putrescine <=> CoA + N-Acetylputrescine (R01154, EC 2.3.1.57). Catalysed by diamine N-acetyltransferase: 117753585, sat2b (117774883), sat1a.1 (117774899), 117779402.
* Spermidine <=> Spermine. S-Adenosylmethioninamine + Spermidine <=> 5'-Methylthioadenosine + Spermine (R02869, EC 2.5.1.22). Catalysed by spermine synthase: sms (117774519).
* 5-Hydroxy-L-tryptophan <=> 5-Hydroxy-N-formylkynurenine. 5-Hydroxy-L-tryptophan + Oxygen <=> 5-Hydroxy-N-formylkynurenine (R02702, EC 1.13.11.52). Catalysed by indoleamine 2,3-dioxygenase: ido1, 117775696.
* 5-Hydroxy-N-formylkynurenine <=> 5-Hydroxykynurenine. 5-Hydroxy-N-formylkynurenine + H2O <=> 5-Hydroxykynurenine + Formate (R04911, EC 3.5.1.9). Catalysed by arylformamidase: afmid.
* L-Noradrenaline <=> 3,4-Dihydroxymandelaldehyde. L-Noradrenaline + H2O + Oxygen <=> 3,4-Dihydroxymandelaldehyde + Ammonia + Hydrogen peroxide (R02532, EC 1.4.3.4). Catalysed by monoamine oxidase: 117772055.
* 3,4-Dihydroxymandelaldehyde <=> L-Adrenaline. L-Adrenaline + H2O + Oxygen <=> 3,4-Dihydroxymandelaldehyde + Methylamine + Hydrogen peroxide (R02919, EC 1.4.3.4). Catalysed by monoamine oxidase: 117772055.
* L-Adrenaline <=> L-Metanephrine. S-Adenosyl-L-methionine + L-Adrenaline <=> S-Adenosyl-L-homocysteine + L-Metanephrine (R02920, EC 2.1.1.6). Catalysed by catechol O-methyltransferase: comtb, 117769229, tomt.
* L-Metanephrine <=> 3-Methoxy-4-hydroxyphenylglycolaldehyde. L-Metanephrine + H2O + Oxygen <=> 3-Methoxy-4-hydroxyphenylglycolaldehyde + Hydrogen peroxide + Methylamine (R04894, EC 1.4.3.4). Catalysed by monoamine oxidase: 117772055.
* 3-Methoxy-4-hydroxyphenylglycolaldehyde <=> 3-Methoxy-4-hydroxymandelate. 3-Methoxy-4-hydroxyphenylglycolaldehyde + NAD+ + H2O <=> 3-Methoxy-4-hydroxymandelate + NADH + H+ (R04891, EC 1.2.1.5). Catalysed by aldehyde dehydrogenase (NAD(P)+): aldh3b1, aldh3b4.
* 3-Methoxy-4-hydroxyphenylglycolaldehyde <=> 3-Methoxy-4-hydroxymandelate. 3-Methoxy-4-hydroxyphenylglycolaldehyde + NADP+ + H2O <=> 3-Methoxy-4-hydroxymandelate + NADPH + H+ (R04892, EC 1.2.1.5). Catalysed by aldehyde dehydrogenase (NAD(P)+): aldh3b1, aldh3b4.
* 3,4-Dihydroxymandelaldehyde <=> 3,4-Dihydroxyphenylethyleneglycol. 3,4-Dihydroxyphenylethyleneglycol + NAD+ <=> 3,4-Dihydroxymandelaldehyde + NADH + H+ (R04880, EC 1.1.1.1). Catalysed by S-(hydroxymethyl)glutathione dehydrogenase / alcohol dehydrogenase: 117756627, 117756629, 117769505, 117769545.
* 3,4-Dihydroxyphenylethyleneglycol <=> 3-Methoxy-4-hydroxyphenylethyleneglycol. S-Adenosyl-L-methionine + 3,4-Dihydroxyphenylethyleneglycol <=> S-Adenosyl-L-homocysteine + 3-Methoxy-4-hydroxyphenylethyleneglycol (R04881, EC 2.1.1.6). Catalysed by catechol O-methyltransferase: comtb, 117769229, tomt.
* 3,4-Dihydroxymandelaldehyde <=> 3,4-Dihydroxymandelate. 3,4-Dihydroxymandelaldehyde + NAD+ + H2O <=> 3,4-Dihydroxymandelate + NADH + H+ (R04882, EC 1.2.1.5). Catalysed by aldehyde dehydrogenase (NAD(P)+): aldh3b1, aldh3b4.
* 3,4-Dihydroxymandelate <=> 3-Methoxy-4-hydroxymandelate. S-Adenosyl-L-methionine + 3,4-Dihydroxymandelate <=> S-Adenosyl-L-homocysteine + 3-Methoxy-4-hydroxymandelate (R04887, EC 2.1.1.6). Catalysed by catechol O-methyltransferase: comtb, 117769229, tomt.
* 3,4-Dihydroxymandelaldehyde <=> 3,4-Dihydroxymandelate. 3,4-Dihydroxymandelaldehyde + NADP+ + H2O <=> 3,4-Dihydroxymandelate + NADPH + H+ (R04883, EC 1.2.1.5). Catalysed by aldehyde dehydrogenase (NAD(P)+): aldh3b1, aldh3b4.
* L-Noradrenaline <=> L-Normetanephrine. S-Adenosyl-L-methionine + L-Noradrenaline <=> S-Adenosyl-L-homocysteine + L-Normetanephrine (R02534, EC 2.1.1.6). Catalysed by catechol O-methyltransferase: comtb, 117769229, tomt.
* L-Normetanephrine <=> 3-Methoxy-4-hydroxyphenylglycolaldehyde. L-Normetanephrine + H2O + Oxygen <=> 3-Methoxy-4-hydroxyphenylglycolaldehyde + Ammonia + Hydrogen peroxide (R04893, EC 1.4.3.4). Catalysed by monoamine oxidase: 117772055.
* L-Glutamate 5-semialdehyde <=> L-Glutamate. L-Glutamate 5-semialdehyde + NAD+ + H2O <=> L-Glutamate + NADH + H+ (R00245, EC 1.2.1.88). Catalysed by 1-pyrroline-5-carboxylate dehydrogenase: aldh4a1.
* 3'-Phosphoadenylyl sulfate <=> Adenylyl sulfate. 3'-Phosphoadenylyl sulfate + H2O <=> Adenylyl sulfate + Orthophosphate (R00508, EC 3.1.3.7). Catalysed by 3'(2'), 5'-bisphosphate nucleotidase: bpnt1 (117758525); Golgi-resident PAP phosphatase: bpnt2 (117777916).
* D-Galactose <=> Galactitol. D-Galactose + NADH + H+ <=> Galactitol + NAD+ (R01093, EC 1.1.1.21). Catalysed by aldehyde reductase: 117757393.
* D-Galactose <=> Galactitol. D-Galactose + NADPH + H+ <=> Galactitol + NADP+ (R01095, EC 1.1.1.21). Catalysed by aldehyde reductase: 117757393.
* UDP-alpha-D-galactose <=> Lactose. UDP-alpha-D-galactose + D-Glucose <=> UDP + Lactose (R00503, EC 2.4.1.22). Catalysed by beta-1,4-galactosyltransferase 1: 117753741, 117769188; beta-1,4-galactosyltransferase 2: b4galt2.
* Lactose <=> alpha-D-Glucose + D-Galactose. Lactose + H2O <=> alpha-D-Glucose + D-Galactose (R01678, EC 3.2.1.108, 3.2.1.23). Catalysed by lactase-phlorizin hydrolase: 117755058; beta-galactosidase: glb1.
* Raffinose <=> Sucrose. Raffinose + H2O <=> D-Galactose + Sucrose (R01103, EC 3.2.1.22). Catalysed by alpha-galactosidase: gla (117768791).
* Melibiose <=> D-Glucose. Melibiose + H2O <=> D-Galactose + D-Glucose (R01101, EC 3.2.1.22). Catalysed by alpha-galactosidase: gla.
* D-Gal alpha 1->6D-Gal alpha 1->6D-Glucose <=> D-Galactose. D-Gal alpha 1->6D-Gal alpha 1->6D-Glucose + H2O <=> D-Galactose + Melibiose (R05549, EC 3.2.1.22). Catalysed by alpha-galactosidase: gla.
* Raffinose <=> Stachyose. Stachyose + H2O <=> Raffinose + D-Galactose (R03634, EC 3.2.1.22). Catalysed by alpha-galactosidase: gla.
* 1-Alkyl-2-acylglycerol <=> 1-Alkyl-2-acylglycerophosphoethanolamine. CDP-ethanolamine + 1-Alkyl-2-acylglycerol <=> CMP + 1-Alkyl-2-acylglycerophosphoethanolamine (R06364, EC 2.7.8.1). Catalysed by ethanolaminephosphotransferase: selenoi; choline/ethanolamine phosphotransferase: cept1b.
* sn-Glycerol 3-phosphate <=> Glycerone phosphate. sn-Glycerol 3-phosphate + NAD+ <=> Glycerone phosphate + NADH + H+ (R00842, EC 1.1.1.8). Catalysed by glycerol-3-phosphate dehydrogenase (NAD+): 117761339, 117764793, 117774842, gpd1l (117777232).
* sn-Glycerol 3-phosphate <=> Glycerol. ATP + Glycerol <=> ADP + sn-Glycerol 3-phosphate (R00847, EC 2.7.1.30). Catalysed by glycerol kinase: 117755043, gk (117778446).
* sn-Glycerol 3-phosphate <=> Glycerone phosphate. sn-Glycerol 3-phosphate + FAD <=> Glycerone phosphate + FADH2 (R00848, EC 1.1.5.3). Catalysed by glycerol-3-phosphate dehydrogenase: gpd2 (117774391).
* Acylglycerone phosphate <=> O-Alkylglycerone phosphate. Acylglycerone phosphate + Long-chain alcohol <=> O-Alkylglycerone phosphate + Long-chain acid anion (R04311, EC 2.5.1.26). Catalysed by alkyldihydroxyacetonephosphate synthase: agps (117755476).
* 1-Alkyl-2-acetyl-sn-glycerol <=> 2-Acetyl-1-alkyl-sn-glycero-3-phosphocholine. CDP-choline + 1-Alkyl-2-acetyl-sn-glycerol <=> CMP + 2-Acetyl-1-alkyl-sn-glycero-3-phosphocholine (R04321, EC 2.7.8.2). Catalysed by diacylglycerol cholinephosphotransferase: chpt1; choline/ethanolamine phosphotransferase: cept1b.
* 2-Acetyl-1-alkyl-sn-glycero-3-phosphocholine <=> 1-Organyl-2-lyso-sn-glycero-3-phosphocholine. Acetyl-CoA + 1-Organyl-2-lyso-sn-glycero-3-phosphocholine <=> CoA + 2-Acetyl-1-alkyl-sn-glycero-3-phosphocholine (R03437, EC 2.3.1.67). Catalysed by lysophosphatidylcholine acyltransferase / lyso-PAF acetyltransferase: lpcat2 (117758771), lpcat1 (117770678), 117777089; lysophospholipid acyltransferase: lpcat4 (117759054).
* 1-Organyl-2-lyso-sn-glycero-3-phosphocholine <=> 1-Radyl-2-acyl-sn-glycero-3-phosphocholine. Acyl-CoA + 1-Organyl-2-lyso-sn-glycero-3-phosphocholine <=> CoA + 1-Radyl-2-acyl-sn-glycero-3-phosphocholine (R03438, EC 2.3.1.23). Catalysed by lysophosphatidylcholine acyltransferase / lyso-PAF acetyltransferase: lpcat2, lpcat1, 117777089.
* 1-Organyl-2-lyso-sn-glycero-3-phosphocholine <=> 1-Radyl-2-acyl-sn-glycero-3-phosphocholine. 1-Radyl-2-acyl-sn-glycero-3-phosphocholine + H2O <=> 1-Organyl-2-lyso-sn-glycero-3-phosphocholine + Carboxylate (R07387, EC 3.1.1.4). Catalysed by secretory phospholipase A2: 117761185, pla2g12a, zgc:92162, 117767358, 117767676, 117767729, 117771210, 117771212, 117771213, pla2g3, proca1, pla2g12b; phospholipase B1, membrane-associated: 117755514, 117756495, 117758817, 117758880; cytosolic phospholipase A2: 117760686, 117766932, 117766933, 117766934, 117766935; calcium-independent phospholipase A2: pla2g6; HRAS-like suppressor 3: 117769422, plaat1l.
* 2-Acetyl-1-alkyl-sn-glycero-3-phosphocholine <=> 1-Organyl-2-lyso-sn-glycero-3-phosphocholine. 2-Acetyl-1-alkyl-sn-glycero-3-phosphocholine + H2O <=> 1-Organyl-2-lyso-sn-glycero-3-phosphocholine + Acetate (R04452, EC 3.1.1.47). Catalysed by platelet-activating factor acetylhydrolase: pla2g7 (117758011); platelet-activating factor acetylhydrolase IB subunit alpha: pafah1b1a (117772685), 117774403; platelet-activating factor acetylhydrolase IB subunit beta/gamma: pafah1b2 (117773850), pafah1b3 (117776514).
* 1,2-Diacyl-sn-glycerol <=> Phosphatidate. ATP + 1,2-Diacyl-sn-glycerol <=> ADP + Phosphatidate (R02240, EC 2.7.1.107). Catalysed by diacylglycerol kinase (ATP): si:dkey-172j4.3 (117751764), dgkg (117755187), dgkh (117755294), dgki (117757530), dgkab (117761199), dgkaa (117764479), dgke (117769550), dgkza (117772317), 117772439, dgkb (117776961).
* N-Acetyl-D-glucosamine 6-phosphate <=> D-Glucosamine 6-phosphate. N-Acetyl-D-glucosamine 6-phosphate + H2O <=> D-Glucosamine 6-phosphate + Acetate (R02059, EC 3.5.1.25). Catalysed by N-acetylglucosamine-6-phosphate deacetylase: amdhd2 (117765995).
* cis-4-Hydroxy-D-proline <=> 1-Pyrroline-4-hydroxy-2-carboxylate. cis-4-Hydroxy-D-proline + Oxygen <=> 1-Pyrroline-4-hydroxy-2-carboxylate + Hydrogen peroxide (R04221, EC 1.4.3.3). Catalysed by D-amino-acid oxidase: 117767689.
* 3-(Methylthio)propanoate <=> 1,2-Dihydroxy-5-(methylthio)pent-1-en-3-one. 1,2-Dihydroxy-5-(methylthio)pent-1-en-3-one + Oxygen <=> 3-(Methylthio)propanoate + Formate + CO (R07363, EC 1.13.11.53). Catalysed by 1,2-dihydroxy-3-keto-5-methylthiopentene dioxygenase: adi1.
* Phytic acid <=> 1-Diphosinositol pentakisphosphate. ATP + Phytic acid <=> ADP + 1-Diphosinositol pentakisphosphate (R05799, EC 2.7.4.24). Catalysed by inositol-hexakisphosphate/diphosphoinositol-pentakisphosphate 1-kinase: ppip5k1b (117763649), ppip5k1a (117778899).
* 1-Diphosinositol pentakisphosphate <=> 1D-myo-Inositol 1,5-bis(diphosphate) 2,3,4,6-tetrakisphosphate. ATP + 1-Diphosinositol pentakisphosphate <=> ADP + 1D-myo-Inositol 1,5-bis(diphosphate) 2,3,4,6-tetrakisphosphate (R10548, EC 2.7.4.21). Catalysed by inositol-hexakisphosphate 5-kinase: ip6k1 (117760974), 117761371, ip6k2b (117761455).
* Phytic acid <=> 5-PP-InsP5. ATP + Phytic acid <=> ADP + 5-PP-InsP5 (R09087, EC 2.7.4.21). Catalysed by inositol-hexakisphosphate 5-kinase: ip6k1, 117761371, ip6k2b.
* 5-PP-InsP5 <=> 1D-myo-Inositol 1,5-bis(diphosphate) 2,3,4,6-tetrakisphosphate. ATP + 5-PP-InsP5 <=> ADP + 1D-myo-Inositol 1,5-bis(diphosphate) 2,3,4,6-tetrakisphosphate (R08964, EC 2.7.4.24). Catalysed by inositol-hexakisphosphate/diphosphoinositol-pentakisphosphate 1-kinase: ppip5k1b, ppip5k1a.
* Calcidiol <=> Secalciferol. Calcidiol + 2 Reduced adrenal ferredoxin + 2 H+ + Oxygen <=> Secalciferol + 2 Oxidized adrenal ferredoxin + H2O (R09516, EC 1.14.15.16). Catalysed by vitamin D3 24-hydroxylase: cyp24a1 (117761120).
* Calcitriol <=> Calcitetrol. Calcitriol + 2 Reduced adrenal ferredoxin + 2 H+ + Oxygen <=> Calcitetrol + 2 Oxidized adrenal ferredoxin + H2O (R09515, EC 1.14.15.16). Catalysed by vitamin D3 24-hydroxylase: cyp24a1.
* 1-Acylglycerol <=> 1-Acyl-sn-glycerol 3-phosphate. ATP + 1-Acylglycerol <=> ADP + 1-Acyl-sn-glycerol 3-phosphate (R02757, EC 2.7.1.94). Catalysed by acylglycerol kinase: agk (117763264).
* 1-Acylglycerol <=> 1,2-Diacyl-sn-glycerol. Acyl-CoA + 1-Acylglycerol <=> CoA + 1,2-Diacyl-sn-glycerol (R03755, EC 2.3.1.22). Catalysed by 2-acylglycerol O-acyltransferase 2: mogat3a (117752201), mogat2 (117774326).
* 1-Acylglycerol <=> 1,2-Diacyl-sn-glycerol. 2,3-Dehydroacyl-CoA + 1-Acylglycerol <=> CoA + 1,2-Diacyl-sn-glycerol (R03756, EC 2.3.1.22). Catalysed by 2-acylglycerol O-acyltransferase 2: mogat3a, mogat2.
* Lactosylceramide <=> Globotriaosylceramide. H2O + Globotriaosylceramide <=> D-Galactose + Lactosylceramide (R05961, EC 3.2.1.22). Catalysed by alpha-galactosidase: gla.
* Globotriaosylceramide <=> Globoside. H2O + Globoside <=> N-Acetyl-D-galactosamine + Globotriaosylceramide (R05963, EC 3.2.1.52). Catalysed by hexosaminidase: hexb.
* Galactosylgloboside <=> Monosialylgalactosylgloboside. CMP-N-acetylneuraminate + Galactosylgloboside <=> CMP + Monosialylgalactosylgloboside (R05967, EC 2.4.3.2). Catalysed by beta-galactoside alpha-2,3-sialyltransferase (sialyltransferase 4A): 117770782; beta-galactoside alpha-2,3-sialyltransferase (sialyltransferase 4B): st3gal2.
* Monosialylgalactosylgloboside <=> V3(NeuAc)2-Gb5Cer. Monosialylgalactosylgloboside + CMP-N-acetylneuraminate <=> V3(NeuAc)2-Gb5Cer + CMP (R13175, EC 2.4.3.8). Catalysed by alpha-N-acetylneuraminate alpha-2,8-sialyltransferase (sialyltransferase 8A): st8sia1.
* Lactosylceramide <=> iGb3-Cer. UDP-D-galactose + Lactosylceramide <=> UDP + iGb3-Cer (R11320, EC 2.4.1.87). Catalysed by alpha-1,3-galactosyltransferase 2: 117757446, 117761542.
* GM3 <=> GM2. UDP-N-acetyl-D-galactosamine + GM3 <=> UDP + GM2 (R05939, EC 2.4.1.92). Catalysed by (N-Acetylneuraminyl)-galactosylglucosylceramide N-acetylgalactosaminyltransferase: b4galnt1b (117761296), b4galnt1a (117765024).
* GM2 <=> GM1. UDP-D-galactose + GM2 <=> UDP + GM1 (R05941, EC 2.4.1.62). Catalysed by ganglioside galactosyltransferase: b3galt4 (117764937).
* GM1 <=> GD1a. CMP-N-acetylneuraminate + GM1 <=> CMP + GD1a (R05942, EC 2.4.3.2). Catalysed by beta-galactoside alpha-2,3-sialyltransferase (sialyltransferase 4A): 117770782; beta-galactoside alpha-2,3-sialyltransferase (sialyltransferase 4B): st3gal2.
* GD1a <=> GT1a. CMP-N-acetylneuraminate + GD1a <=> CMP + GT1a (R05943, EC 2.4.3.-). Catalysed by alpha-N-acetyl-neuraminate alpha-2,8-sialyltransferase (sialyltransferase 8E): st8sia5.
* GM2 <=> GM1. GM1 + H2O <=> GM2 + D-Galactose (R06010, EC 3.2.1.23). Catalysed by beta-galactosidase: glb1.
* GM3 <=> GM2. GM2 + H2O <=> GM3 + N-Acetyl-D-galactosamine (R06004, EC 3.2.1.52). Catalysed by hexosaminidase: hexb.
* GD3 <=> GD2. UDP-N-acetyl-D-galactosamine + GD3 <=> UDP + GD2 (R05946, EC 2.4.1.92). Catalysed by (N-Acetylneuraminyl)-galactosylglucosylceramide N-acetylgalactosaminyltransferase: b4galnt1b, b4galnt1a.
* GD2 <=> GD1b. UDP-D-galactose + GD2 <=> UDP + GD1b (R05948, EC 2.4.1.62). Catalysed by ganglioside galactosyltransferase: b3galt4.
* GD1b <=> GT1b. CMP-N-acetylneuraminate + GD1b <=> CMP + GT1b (R05949, EC 2.4.3.2). Catalysed by beta-galactoside alpha-2,3-sialyltransferase (sialyltransferase 4A): 117770782; beta-galactoside alpha-2,3-sialyltransferase (sialyltransferase 4B): st3gal2.
* GT1b <=> GQ1b. CMP-N-acetylneuraminate + GT1b <=> CMP + GQ1b (R05950, EC 2.4.99.-). Catalysed by alpha-N-acetyl-neuraminate alpha-2,8-sialyltransferase (sialyltransferase 8E): st8sia5.
* GT3 <=> GT2. UDP-N-acetyl-D-galactosamine + GT3 <=> UDP + GT2 (R05952, EC 2.4.1.92). Catalysed by (N-Acetylneuraminyl)-galactosylglucosylceramide N-acetylgalactosaminyltransferase: b4galnt1b, b4galnt1a.
* GT2 <=> GT1c. UDP-D-galactose + GT2 <=> UDP + GT1c (R05953, EC 2.4.1.62). Catalysed by ganglioside galactosyltransferase: b3galt4.
* Choline phosphate <=> Choline. Choline phosphate + H2O <=> Choline + Orthophosphate (R06871, EC 3.1.3.75). Catalysed by phosphoethanolamine/phosphocholine phosphatase: 117752949, phospho1 (117767050).
* Phosphatidylethanolamine <=> Phosphatidate. Phosphatidylethanolamine + H2O <=> Ethanolamine + Phosphatidate (R02051, EC 3.1.4.4). Catalysed by phospholipase D1/2: pld1b, pld1a, pld2; phospholipase D3/4: 117755859, pld7, pld3.
* Phosphatidylethanolamine <=> Phosphatidylserine. Phosphatidylethanolamine + L-Serine <=> Phosphatidylserine + Ethanolamine (R07376, EC 2.7.8.29). Catalysed by phosphatidylserine synthase 2: ptdss2 (117763237).
* CDP-diacylglycerol <=> Phosphatidylglycerophosphate. CDP-diacylglycerol + sn-Glycerol 3-phosphate <=> CMP + Phosphatidylglycerophosphate (R01801, EC 2.7.8.5). Catalysed by CDP-diacylglycerol---glycerol-3-phosphate 3-phosphatidyltransferase: 117753302.
